Biosynthesis of amino acids - Candidatus Karelsulcia muelleri PSPU
KEGG pathway smup01230
Organism: Candidatus Karelsulcia muelleri PSPU (Prokaryotes > Bacteria > Bacteroidota > Karelsulcia)
Genes are placed on KEGG's reference pathway by orthology. The organism may not use every step.
Class: Pathway map

[Threonine biosynthesis, aspartate => homoserine => threonine (module M00018, complete in this genome)]
1. L-Aspartate => 4-Phospho-L-aspartate. ATP + L-Aspartate <=> ADP + 4-Phospho-L-aspartate (R00480, EC 2.7.2.4). Catalysed by aspartate kinase: lysC (SMPSPU_045); bifunctional aspartokinase / homoserine dehydrogenase 1: thrA (SMPSPU_156).
2. 4-Phospho-L-aspartate => L-Aspartate 4-semialdehyde. L-Aspartate 4-semialdehyde + Orthophosphate + NADP+ <=> 4-Phospho-L-aspartate + NADPH + H+ (R02291, EC 1.2.1.11). Catalysed by aspartate-semialdehyde dehydrogenase: asd (SMPSPU_217).
3. L-Aspartate 4-semialdehyde => L-Homoserine. L-Homoserine + NAD+ <=> L-Aspartate 4-semialdehyde + NADH + H+ (R01773, EC 1.1.1.3). Catalysed by bifunctional aspartokinase / homoserine dehydrogenase 1: thrA. Alternatively: L-Homoserine + NADP+ <=> L-Aspartate 4-semialdehyde + NADPH + H+ (R01775, EC 1.1.1.3). Catalysed by bifunctional aspartokinase / homoserine dehydrogenase 1: thrA.
4. L-Homoserine => O-Phospho-L-homoserine. ATP + L-Homoserine <=> ADP + O-Phospho-L-homoserine (R01771, EC 2.7.1.39). Catalysed by homoserine kinase: thrB (SMPSPU_155).
5. O-Phospho-L-homoserine => L-Threonine. O-Phospho-L-homoserine + H2O <=> L-Threonine + Orthophosphate (R01466, EC 4.2.3.1). Catalysed by threonine synthase: thrC (SMPSPU_154).

[Valine/isoleucine biosynthesis, pyruvate => valine / 2-oxobutanoate => isoleucine (module M00019, partly present)]
1. Pyruvate => (S)-2-Acetolactate. (S)-2-Acetolactate + CO2 <=> 2 Pyruvate (R00226, EC 2.2.1.6). Catalysed by acetolactate synthase I/II/III large subunit: ilvB (SMPSPU_287).
2. (S)-2-Acetolactate <=> 3-Hydroxy-3-methyl-2-oxobutanoic acid (R05071, EC 1.1.1.86). Catalysed by ketol-acid reductoisomerase: ilvC (SMPSPU_285).
3. 3-Hydroxy-3-methyl-2-oxobutanoic acid => (R)-2,3-Dihydroxy-3-methylbutanoate. (R)-2,3-Dihydroxy-3-methylbutanoate + NADP+ <=> 3-Hydroxy-3-methyl-2-oxobutanoic acid + NADPH + H+ (R04440, EC 1.1.1.86). Catalysed by ketol-acid reductoisomerase: ilvC.
  Alternative to steps 2-3: (S)-2-Acetolactate => (R)-2,3-Dihydroxy-3-methylbutanoate. (R)-2,3-Dihydroxy-3-methylbutanoate + NADP+ <=> (S)-2-Acetolactate + NADPH + H+ (R04439, EC 1.1.1.86). Catalysed by ketol-acid reductoisomerase: ilvC.
4. (R)-2,3-Dihydroxy-3-methylbutanoate => 3-Methyl-2-oxobutanoic acid. (R)-2,3-Dihydroxy-3-methylbutanoate <=> 3-Methyl-2-oxobutanoic acid + H2O (R04441, EC 4.2.1.9). Catalysed by dihydroxy-acid dehydratase: ilvD (SMPSPU_288).
5. 3-Methyl-2-oxobutanoic acid <=> L-Valine. L-Valine + 2-Oxoglutarate <=> 3-Methyl-2-oxobutanoic acid + L-Glutamate (R01214, EC 2.6.1.42). Catalysed by branched-chain amino acid aminotransferase: ilvE (SMPSPU_114).
6. New starting compound: 2-Oxobutanoate => (S)-2-Aceto-2-hydroxybutanoate. Pyruvate + 2-Oxobutanoate <=> (S)-2-Aceto-2-hydroxybutanoate + CO2 (R08648, EC 2.2.1.6). Catalysed by acetolactate synthase I/II/III large subunit: ilvB.
7. (S)-2-Aceto-2-hydroxybutanoate <=> (R)-3-Hydroxy-3-methyl-2-oxopentanoate (R05069, EC 1.1.1.86). Catalysed by ketol-acid reductoisomerase: ilvC.
8. (R)-3-Hydroxy-3-methyl-2-oxopentanoate => (R)-2,3-Dihydroxy-3-methylpentanoate. (R)-2,3-Dihydroxy-3-methylpentanoate + NADP+ <=> (R)-3-Hydroxy-3-methyl-2-oxopentanoate + NADPH + H+ (R05068, EC 1.1.1.86). Catalysed by ketol-acid reductoisomerase: ilvC.
9. (R)-2,3-Dihydroxy-3-methylpentanoate => (S)-3-Methyl-2-oxopentanoic acid. (R)-2,3-Dihydroxy-3-methylpentanoate <=> (S)-3-Methyl-2-oxopentanoic acid + H2O (R05070, EC 4.2.1.9). Catalysed by dihydroxy-acid dehydratase: ilvD.
10. (S)-3-Methyl-2-oxopentanoic acid <=> L-Isoleucine. L-Isoleucine + 2-Oxoglutarate <=> (S)-3-Methyl-2-oxopentanoic acid + L-Glutamate (R02199, EC 2.6.1.42). Catalysed by branched-chain amino acid aminotransferase: ilvE.

[Lysine biosynthesis, succinyl-DAP pathway, aspartate => lysine (module M00016, partly present)]
1. L-Aspartate => 4-Phospho-L-aspartate. Reaction R00480 (lysC, thrA), as in step 1 of module M00018.
2. 4-Phospho-L-aspartate => L-Aspartate 4-semialdehyde. Reaction R02291 (asd), as in step 2 of module M00018.
3. L-Aspartate 4-semialdehyde => (2S,4S)-4-Hydroxy-2,3,4,5-tetrahydrodipicolinate. L-Aspartate 4-semialdehyde + Pyruvate <=> (2S,4S)-4-Hydroxy-2,3,4,5-tetrahydrodipicolinate + H2O (R10147, EC 4.3.3.7). Catalysed by 4-hydroxy-tetrahydrodipicolinate synthase: dapA (SMPSPU_188).
4. (2S,4S)-4-Hydroxy-2,3,4,5-tetrahydrodipicolinate => 2,3,4,5-Tetrahydrodipicolinate. 2,3,4,5-Tetrahydrodipicolinate + NAD+ + H2O <=> (2S,4S)-4-Hydroxy-2,3,4,5-tetrahydrodipicolinate + NADH + H+ (R04198, EC 1.17.1.8). Catalysed by 4-hydroxy-tetrahydrodipicolinate reductase: dapB (SMPSPU_191). Alternatively: 2,3,4,5-Tetrahydrodipicolinate + NADP+ + H2O <=> (2S,4S)-4-Hydroxy-2,3,4,5-tetrahydrodipicolinate + NADPH + H+ (R04199, EC 1.17.1.8). Catalysed by 4-hydroxy-tetrahydrodipicolinate reductase: dapB.
5. 2,3,4,5-Tetrahydrodipicolinate => N-Succinyl-2-L-amino-6-oxoheptanedioate. Succinyl-CoA + 2,3,4,5-Tetrahydrodipicolinate + H2O <=> CoA + N-Succinyl-2-L-amino-6-oxoheptanedioate (R04365, EC 2.3.1.117). Catalysed by 2,3,4,5-tetrahydropyridine-2,6-dicarboxylate N-succinyltransferase: dapD (SMPSPU_113).
6. N-Succinyl-2-L-amino-6-oxoheptanedioate => N-Succinyl-LL-2,6-diaminoheptanedioate. N-Succinyl-LL-2,6-diaminoheptanedioate + 2-Oxoglutarate <=> N-Succinyl-2-L-amino-6-oxoheptanedioate + L-Glutamate (R04475, EC 2.6.1.17). Catalysed by acetylornithine/N-succinyldiaminopimelate aminotransferase: argD (SMPSPU_131).
7. N-Succinyl-LL-2,6-diaminoheptanedioate => LL-2,6-Diaminoheptanedioate. Reaction R02734. No gene is listed for this step.
8. LL-2,6-Diaminoheptanedioate <=> meso-2,6-Diaminoheptanedioate (R02735, EC 5.1.1.7). Catalysed by diaminopimelate epimerase: dapF (SMPSPU_267).
9. meso-2,6-Diaminoheptanedioate => L-Lysine. meso-2,6-Diaminoheptanedioate <=> L-Lysine + CO2 (R00451, EC 4.1.1.20). Catalysed by diaminopimelate decarboxylase: lysA (SMPSPU_144).

[Arginine biosynthesis, glutamate => acetylcitrulline => arginine (module M00845, partly present)]
1. L-Glutamate => N-Acetyl-L-glutamate. Reaction R00259. No gene is listed for this step.
2. N-Acetyl-L-glutamate => N-Acetyl-L-glutamate 5-phosphate. ATP + N-Acetyl-L-glutamate <=> ADP + N-Acetyl-L-glutamate 5-phosphate (R02649, EC 2.7.2.8). Catalysed by acetylglutamate kinase: argB (SMPSPU_135).
3. N-Acetyl-L-glutamate 5-phosphate => N-Acetyl-L-glutamate 5-semialdehyde. N-Acetyl-L-glutamate 5-semialdehyde + Orthophosphate + NADP+ <=> N-Acetyl-L-glutamate 5-phosphate + NADPH + H+ (R03443, EC 1.2.1.38). Catalysed by N-acetyl-gamma-glutamyl-phosphate reductase: argC (SMPSPU_130).
4. N-Acetyl-L-glutamate 5-semialdehyde => N-Acetylornithine. N-Acetylornithine + 2-Oxoglutarate <=> N-Acetyl-L-glutamate 5-semialdehyde + L-Glutamate (R02283, EC 2.6.1.11). Catalysed by acetylornithine/N-succinyldiaminopimelate aminotransferase: argD.
5. N-Acetylornithine + Carbamoyl phosphate => N-Acetyl-L-citrulline. Reaction R07245. No gene is listed for this step.
6. N-Acetyl-L-citrulline => L-Citrulline. N-Acetyl-L-citrulline + H2O <=> Acetate + L-Citrulline (R09107, EC 3.5.1.16). Catalysed by acetylornithine deacetylase: argE (SMPSPU_136).
7. L-Citrulline + L-Aspartate => N-(L-Arginino)succinate. ATP + L-Citrulline + L-Aspartate <=> AMP + Diphosphate + N-(L-Arginino)succinate (R01954, EC 6.3.4.5). Catalysed by argininosuccinate synthase: argA_argG (SMPSPU_129).
8. N-(L-Arginino)succinate => L-Arginine + Fumarate. N-(L-Arginino)succinate <=> Fumarate + L-Arginine (R01086, EC 4.3.2.1). Catalysed by argininosuccinate lyase: argH (SMPSPU_271).

[Shikimate pathway, phosphoenolpyruvate + erythrose-4P => chorismate (module M00022, partly present)]
1. Phosphoenolpyruvate + D-Erythrose 4-phosphate => 2-Dehydro-3-deoxy-D-arabino-heptonate 7-phosphate. Reaction R01826. No gene is listed for this step.
2. 2-Dehydro-3-deoxy-D-arabino-heptonate 7-phosphate => 3-Dehydroquinate. 2-Dehydro-3-deoxy-D-arabino-heptonate 7-phosphate <=> 3-Dehydroquinate + Orthophosphate (R03083, EC 4.2.3.4). Catalysed by 3-dehydroquinate synthase: aroB (SMPSPU_007).
3. 3-Dehydroquinate => 3-Dehydroshikimate. 3-Dehydroquinate <=> 3-Dehydroshikimate + H2O (R03084, EC 4.2.1.10). Catalysed by 3-dehydroquinate dehydratase II: aroD (SMPSPU_014).
4. 3-Dehydroshikimate => Shikimate. Reaction R02413. No gene is listed for this step.
5. Shikimate => Shikimate 3-phosphate. ATP + Shikimate <=> ADP + Shikimate 3-phosphate (R02412, EC 2.7.1.71). Catalysed by shikimate kinase: aroK (SMPSPU_139).
6. Shikimate 3-phosphate => 5-O-(1-Carboxyvinyl)-3-phosphoshikimate. Phosphoenolpyruvate + Shikimate 3-phosphate <=> Orthophosphate + 5-O-(1-Carboxyvinyl)-3-phosphoshikimate (R03460, EC 2.5.1.19). Catalysed by 3-phosphoshikimate 1-carboxyvinyltransferase: aroA (SMPSPU_220).
7. 5-O-(1-Carboxyvinyl)-3-phosphoshikimate => Chorismate. 5-O-(1-Carboxyvinyl)-3-phosphoshikimate <=> Chorismate + Orthophosphate (R01714, EC 4.2.3.5). Catalysed by chorismate synthase: aroC (SMPSPU_146).

[Phenylalanine biosynthesis, chorismate => phenylpyruvate => phenylalanine (module M00024, partly present)]
1. Chorismate <=> Prephenate (R01715, EC 5.4.99.5). Catalysed by chorismate mutase: aroG (SMPSPU_215).
2. Prephenate => Phenylpyruvate. Prephenate <=> Phenylpyruvate + H2O + CO2 (R01373, EC 4.2.1.51). Catalysed by prephenate dehydratase: pheA (SMPSPU_216).
3. Phenylpyruvate => L-Phenylalanine. L-Phenylalanine + 2-Oxoglutarate <=> Phenylpyruvate + L-Glutamate (R00694, EC 2.6.1.1). Catalysed by aspartate aminotransferase: aspC (SMPSPU_226).

[Pentose phosphate pathway, non-oxidative phase, fructose-6P => ribose-5P (module M00007, partly present)]
1. D-Fructose 6-phosphate + D-Glyceraldehyde 3-phosphate <=> D-Erythrose 4-phosphate + D-Xylulose 5-phosphate (R01067, EC 2.2.1.1). Catalysed by transketolase: tktB (SMPSPU_057), tktA (SMPSPU_058).
2. D-Erythrose 4-phosphate + D-Fructose 6-phosphate <=> Sedoheptulose 7-phosphate + D-Glyceraldehyde 3-phosphate. Sedoheptulose 7-phosphate + D-Glyceraldehyde 3-phosphate <=> D-Erythrose 4-phosphate + D-Fructose 6-phosphate (R08575, EC 2.2.1.2). Catalysed by transaldolase: tal (SMPSPU_141).
3. Sedoheptulose 7-phosphate + D-Glyceraldehyde 3-phosphate <=> D-Ribose 5-phosphate + D-Xylulose 5-phosphate (R01641, EC 2.2.1.1). Catalysed by transketolase: tktB, tktA.
4. D-Xylulose 5-phosphate <=> D-Ribulose 5-phosphate. Reaction R01529. No gene is listed for this step.
5. D-Ribulose 5-phosphate <=> D-Ribose 5-phosphate. Reaction R01056. No gene is listed for this step.

[Isoleucine biosynthesis, pyruvate => 2-oxobutanoate (module M00535, partly present)]
1. Pyruvate => (R)-2-Methylmalate. Reaction R07399. No gene is listed for this step.
2. (R)-2-Methylmalate => 2-Methylmaleate. (R)-2-Methylmalate <=> 2-Methylmaleate + H2O (R03896, EC 4.2.1.35). Catalysed by 3-isopropylmalate/(R)-2-methylmalate dehydratase large subunit: leuC (SMPSPU_050); 3-isopropylmalate/(R)-2-methylmalate dehydratase small subunit: leuD (SMPSPU_049).
3. 2-Methylmaleate => D-erythro-3-Methylmalate. 2-Methylmaleate + H2O <=> D-erythro-3-Methylmalate (R03898, EC 4.2.1.35). Catalysed by 3-isopropylmalate/(R)-2-methylmalate dehydratase large subunit: leuC; 3-isopropylmalate/(R)-2-methylmalate dehydratase small subunit: leuD.
4. D-erythro-3-Methylmalate => 2-Oxobutanoate. 2-Oxobutanoate + CO2 + NADH + H+ <=> D-erythro-3-Methylmalate + NAD+ (R00994, EC 1.1.1.85). Catalysed by 3-isopropylmalate dehydrogenase: leuB (SMPSPU_048).

[Formaldehyde assimilation, ribulose monophosphate pathway (module M00345, partly present)]
1. D-Ribulose 5-phosphate + Formaldehyde <=> D-arabino-Hex-3-ulose 6-phosphate. Reaction R05338. No gene is listed for this step.
2. D-arabino-Hex-3-ulose 6-phosphate <=> D-Fructose 6-phosphate. Reaction R05339. No gene is listed for this step.
3. D-Fructose 6-phosphate <=> D-Fructose 1,6-bisphosphate. ATP + D-Fructose 6-phosphate <=> ADP + D-Fructose 1,6-bisphosphate (R00756, EC 2.7.1.11). Catalysed by 6-phosphofructokinase 1: pfkA (SMPSPU_277).
4. D-Fructose 1,6-bisphosphate <=> D-Glyceraldehyde 3-phosphate. D-Fructose 1,6-bisphosphate <=> Glycerone phosphate + D-Glyceraldehyde 3-phosphate (R01068, EC 4.1.2.13). Catalysed by fructose-bisphosphate aldolase, class II: fbaA (SMPSPU_230).

[Further reactions]
  D-Glyceraldehyde 3-phosphate <=> 3-Phospho-D-glyceroyl phosphate. D-Glyceraldehyde 3-phosphate + Orthophosphate + NAD+ <=> 3-Phospho-D-glyceroyl phosphate + NADH + H+ (R01061, EC 1.2.1.12). Catalysed by glyceraldehyde 3-phosphate dehydrogenase (phosphorylating): gapA (SMPSPU_278).
  L-Threonine => 2-Oxobutanoate. L-Threonine <=> 2-Oxobutanoate + Ammonia (R00996, EC 4.3.1.19). Catalysed by threonine dehydratase: ilvA (SMPSPU_284).
  N-Acetylornithine => L-Ornithine. N-Acetylornithine + H2O <=> Acetate + L-Ornithine (R00669, EC 3.5.1.16). Catalysed by acetylornithine deacetylase: argE.
  3-(4-Hydroxyphenyl)pyruvate => L-Tyrosine. L-Tyrosine + 2-Oxoglutarate <=> 3-(4-Hydroxyphenyl)pyruvate + L-Glutamate (R00734, EC 2.6.1.1). Catalysed by aspartate aminotransferase: aspC.
  L-Arogenate => L-Phenylalanine. L-Arogenate <=> L-Phenylalanine + H2O + CO2 (R00691, EC 4.2.1.51). Catalysed by prephenate dehydratase: pheA.
  D-Ribose 5-phosphate => 5-Phospho-alpha-D-ribose 1-diphosphate. ATP + D-Ribose 5-phosphate <=> AMP + 5-Phospho-alpha-D-ribose 1-diphosphate (R01049, EC 2.7.6.1). Catalysed by ribose-phosphate pyrophosphokinase: prsA (SMPSPU_033).
  3-Methyl-2-oxobutanoic acid => alpha-Isopropylmalate. alpha-Isopropylmalate + CoA <=> Acetyl-CoA + 3-Methyl-2-oxobutanoic acid + H2O (R01213, EC 2.3.3.13). Catalysed by 2-isopropylmalate synthase: leuA (SMPSPU_051).
  alpha-Isopropylmalate => (2R,3S)-3-Isopropylmalate. (2R,3S)-3-Isopropylmalate <=> alpha-Isopropylmalate (R10170, EC 4.2.1.33). Catalysed by 3-isopropylmalate/(R)-2-methylmalate dehydratase large subunit: leuC; 3-isopropylmalate/(R)-2-methylmalate dehydratase small subunit: leuD.
  (2R,3S)-3-Isopropylmalate => 4-Methyl-2-oxopentanoate. (2R,3S)-3-Isopropylmalate + NAD+ <=> 4-Methyl-2-oxopentanoate + CO2 + NADH + H+ (R10052, EC 1.1.1.85). Catalysed by 3-isopropylmalate dehydrogenase: leuB.
  L-Aspartate <=> Oxaloacetate. L-Aspartate + 2-Oxoglutarate <=> Oxaloacetate + L-Glutamate (R00355, EC 2.6.1.1). Catalysed by aspartate aminotransferase: aspC.
  L-Serine => Pyruvate. L-Serine <=> Pyruvate + Ammonia (R00220, EC 4.3.1.19). Catalysed by threonine dehydratase: ilvA.
  L-Leucine <=> 4-Methyl-2-oxopentanoate. L-Leucine + 2-Oxoglutarate <=> 4-Methyl-2-oxopentanoate + L-Glutamate (R01090, EC 2.6.1.42). Catalysed by branched-chain amino acid aminotransferase: ilvE.

[Modules complete in this genome]
  PRPP biosynthesis, ribose-5P => PRPP (M00005)
  Threonine biosynthesis, aspartate => homoserine => threonine (M00018)
  Leucine biosynthesis, 2-oxoisovalerate => 2-oxoisocaproate (M00432)
